Pathway: 2-Oxocarboxylic acid metabolism - Desulfomarina profundi
KEGG pathway dbk01210
Organism: Desulfomarina profundi (Prokaryotes > Bacteria > Thermodesulfobacteriota > Desulfomarina)
Projected from a reference pathway through KEGG orthologs, so not all of it need apply to this organism.
Only part of this genome's gene assignments is listed here.
Class: Pathway map

Valine/isoleucine biosynthesis, pyruvate => valine / 2-oxobutanoate => isoleucine (module M00019, complete in this genome)
1) Pyruvate => (S)-2-Acetolactate. (S)-2-Acetolactate + CO2 <=> 2 Pyruvate (R00226, EC 2.2.1.6). Catalysed by acetolactate synthase I/II/III large subunit: ilvB (DGMP_11320), ilvB-1 (DGMP_32920); acetolactate synthase I/III small subunit: ilvN_1 (DGMP_11310), ilvN_2 (DGMP_32910).
2) (S)-2-Acetolactate <=> 3-Hydroxy-3-methyl-2-oxobutanoic acid (R05071, EC 1.1.1.86). Catalysed by ketol-acid reductoisomerase: ilvC (DGMP_33420).
3) 3-Hydroxy-3-methyl-2-oxobutanoic acid => (R)-2,3-Dihydroxy-3-methylbutanoate. (R)-2,3-Dihydroxy-3-methylbutanoate + NADP+ <=> 3-Hydroxy-3-methyl-2-oxobutanoic acid + NADPH + H+ (R04440, EC 1.1.1.86). Catalysed by ketol-acid reductoisomerase: ilvC.
  Alternative to steps 2-3: (S)-2-Acetolactate => (R)-2,3-Dihydroxy-3-methylbutanoate. (R)-2,3-Dihydroxy-3-methylbutanoate + NADP+ <=> (S)-2-Acetolactate + NADPH + H+ (R04439, EC 1.1.1.86). Catalysed by ketol-acid reductoisomerase: ilvC.
4) (R)-2,3-Dihydroxy-3-methylbutanoate => 3-Methyl-2-oxobutanoic acid. (R)-2,3-Dihydroxy-3-methylbutanoate <=> 3-Methyl-2-oxobutanoic acid + H2O (R04441, EC 4.2.1.9). Catalysed by dihydroxy-acid dehydratase: ilvD (DGMP_29010).
5) 3-Methyl-2-oxobutanoic acid <=> L-Valine. L-Valine + 2-Oxoglutarate <=> 3-Methyl-2-oxobutanoic acid + L-Glutamate (R01214, EC 2.6.1.42). Catalysed by branched-chain amino acid aminotransferase: ilvK (DGMP_30140).
6) New starting compound: 2-Oxobutanoate => (S)-2-Aceto-2-hydroxybutanoate. Pyruvate + 2-Oxobutanoate <=> (S)-2-Aceto-2-hydroxybutanoate + CO2 (R08648, EC 2.2.1.6). Catalysed by acetolactate synthase I/II/III large subunit: ilvB, ilvB-1; acetolactate synthase I/III small subunit: ilvN_1, ilvN_2.
7) (S)-2-Aceto-2-hydroxybutanoate <=> (R)-3-Hydroxy-3-methyl-2-oxopentanoate (R05069, EC 1.1.1.86). Catalysed by ketol-acid reductoisomerase: ilvC.
8) (R)-3-Hydroxy-3-methyl-2-oxopentanoate => (R)-2,3-Dihydroxy-3-methylpentanoate. (R)-2,3-Dihydroxy-3-methylpentanoate + NADP+ <=> (R)-3-Hydroxy-3-methyl-2-oxopentanoate + NADPH + H+ (R05068, EC 1.1.1.86). Catalysed by ketol-acid reductoisomerase: ilvC.
9) (R)-2,3-Dihydroxy-3-methylpentanoate => (S)-3-Methyl-2-oxopentanoic acid. (R)-2,3-Dihydroxy-3-methylpentanoate <=> (S)-3-Methyl-2-oxopentanoic acid + H2O (R05070, EC 4.2.1.9). Catalysed by dihydroxy-acid dehydratase: ilvD.
10) (S)-3-Methyl-2-oxopentanoic acid <=> L-Isoleucine. L-Isoleucine + 2-Oxoglutarate <=> (S)-3-Methyl-2-oxopentanoic acid + L-Glutamate (R02199, EC 2.6.1.42). Catalysed by branched-chain amino acid aminotransferase: ilvK.

Citrate cycle, first carbon oxidation, oxaloacetate => 2-oxoglutarate (module M00010, complete in this genome)
1) Oxaloacetate + Acetyl-CoA => Citrate. Citrate + CoA <=> Acetyl-CoA + H2O + Oxaloacetate (R00351, EC 2.3.3.1). Catalysed by citrate synthase: gltA_1 (DGMP_03750), gltA_2 (DGMP_36650).
2) Citrate => Isocitrate. Citrate <=> cis-Aconitate + H2O (R01325, EC 4.2.1.3). Catalysed by aconitate hydratase 2 / 2-methylisocitrate dehydratase: acnB (DGMP_39280); aconitate hydratase A / 2-methylisocitrate dehydratase: acoA (DGMP_37990). Then: Isocitrate <=> cis-Aconitate + H2O (R01900, EC 4.2.1.3). Catalysed by aconitate hydratase 2 / 2-methylisocitrate dehydratase: acnB; aconitate hydratase A / 2-methylisocitrate dehydratase: acoA. Alternatively: Citrate <=> Isocitrate (R01324, EC 4.2.1.3). Catalysed by aconitate hydratase 2 / 2-methylisocitrate dehydratase: acnB; aconitate hydratase A / 2-methylisocitrate dehydratase: acoA.
3) Isocitrate => 2-Oxoglutarate. Isocitrate + NADP+ <=> Oxalosuccinate + NADPH + H+ (R01899, EC 1.1.1.42). Catalysed by isocitrate dehydrogenase: DGMP_01760. Then: Oxalosuccinate <=> 2-Oxoglutarate + CO2 (R00268, EC 1.1.1.42). Catalysed by isocitrate dehydrogenase: DGMP_01760. Alternatively: Isocitrate + NADP+ <=> 2-Oxoglutarate + CO2 + NADPH + H+ (R00267, EC 1.1.1.42). Catalysed by isocitrate dehydrogenase: DGMP_01760.

Ornithine biosynthesis, glutamate => ornithine (module M00028, complete in this genome)
1) L-Glutamate => N-Acetyl-L-glutamate. Acetyl-CoA + L-Glutamate <=> CoA + N-Acetyl-L-glutamate (R00259, EC 2.3.1.1). Catalysed by glutamate N-acetyltransferase / amino-acid N-acetyltransferase: argJ (DGMP_08600); amino-acid N-acetyltransferase: argA (DGMP_32040).
2) N-Acetyl-L-glutamate => N-Acetyl-L-glutamate 5-phosphate. ATP + N-Acetyl-L-glutamate <=> ADP + N-Acetyl-L-glutamate 5-phosphate (R02649, EC 2.7.2.8). Catalysed by acetylglutamate kinase: argB (DGMP_35710).
3) N-Acetyl-L-glutamate 5-phosphate => N-Acetyl-L-glutamate 5-semialdehyde. N-Acetyl-L-glutamate 5-semialdehyde + Orthophosphate + NADP+ <=> N-Acetyl-L-glutamate 5-phosphate + NADPH + H+ (R03443, EC 1.2.1.38). Catalysed by N-acetyl-gamma-glutamyl-phosphate reductase: argC (DGMP_18360).
4) N-Acetyl-L-glutamate 5-semialdehyde => N-Acetylornithine. N-Acetylornithine + 2-Oxoglutarate <=> N-Acetyl-L-glutamate 5-semialdehyde + L-Glutamate (R02283, EC 2.6.1.11). Catalysed by acetylornithine/N-succinyldiaminopimelate aminotransferase: argD_2 (DGMP_35720).
5) N-Acetylornithine => L-Ornithine. N-Acetylornithine + L-Glutamate <=> L-Ornithine + N-Acetyl-L-glutamate (R02282, EC 2.3.1.35). Catalysed by glutamate N-acetyltransferase / amino-acid N-acetyltransferase: argJ.

Leucine biosynthesis, 2-oxoisovalerate => 2-oxoisocaproate (module M00432, complete in this genome)
1) 3-Methyl-2-oxobutanoic acid + Acetyl-CoA => alpha-Isopropylmalate. alpha-Isopropylmalate + CoA <=> Acetyl-CoA + 3-Methyl-2-oxobutanoic acid + H2O (R01213, EC 2.3.3.13). Catalysed by 2-isopropylmalate synthase: DGMP_11330, cimA (DGMP_30440).
2) alpha-Isopropylmalate => (2R,3S)-3-Isopropylmalate. alpha-Isopropylmalate <=> 2-Isopropylmaleate + H2O (R03968, EC 4.2.1.33). Catalysed by 3-isopropylmalate/(R)-2-methylmalate dehydratase large subunit: leuC (DGMP_15350); 3-isopropylmalate/(R)-2-methylmalate dehydratase small subunit: leuD (DGMP_15360). Then: (2R,3S)-3-Isopropylmalate <=> 2-Isopropylmaleate + H2O (R04001, EC 4.2.1.33). Catalysed by 3-isopropylmalate/(R)-2-methylmalate dehydratase large subunit: leuC; 3-isopropylmalate/(R)-2-methylmalate dehydratase small subunit: leuD.
3) (2R,3S)-3-Isopropylmalate => 4-Methyl-2-oxopentanoate. (2R,3S)-3-Isopropylmalate + NAD+ <=> (2S)-2-Isopropyl-3-oxosuccinate + NADH + H+ (R04426, EC 1.1.1.85). Catalysed by 3-isopropylmalate dehydrogenase: leuB (DGMP_25720). Then: 4-Methyl-2-oxopentanoate + CO2 <=> (2S)-2-Isopropyl-3-oxosuccinate (R01652). Non-enzymatic.

Pyruvate oxidation, pyruvate => acetyl-CoA (module M00307, complete in this genome)
1) Pyruvate + Thiamin diphosphate => 2-(alpha-Hydroxyethyl)thiamine diphosphate. Pyruvate + Thiamin diphosphate <=> 2-(alpha-Hydroxyethyl)thiamine diphosphate + CO2 (R00014, EC 1.2.4.1, 2.2.1.6). Catalysed by pyruvate dehydrogenase E1 component subunit alpha: DGMP_30400; pyruvate dehydrogenase E1 component subunit beta: DGMP_30410; acetolactate synthase I/II/III large subunit: ilvB, ilvB-1; acetolactate synthase I/III small subunit: ilvN_1, ilvN_2.
2) 2-(alpha-Hydroxyethyl)thiamine diphosphate + Enzyme N6-(lipoyl)lysine <=> [Dihydrolipoyllysine-residue acetyltransferase] S-acetyldihydrolipoyllysine + Thiamin diphosphate (R03270, EC 1.2.4.1). Catalysed by pyruvate dehydrogenase E1 component subunit alpha: DGMP_30400; pyruvate dehydrogenase E1 component subunit beta: DGMP_30410.
3) [Dihydrolipoyllysine-residue acetyltransferase] S-acetyldihydrolipoyllysine => Acetyl-CoA + Enzyme N6-(dihydrolipoyl)lysine. Acetyl-CoA + Enzyme N6-(dihydrolipoyl)lysine <=> CoA + [Dihydrolipoyllysine-residue acetyltransferase] S-acetyldihydrolipoyllysine (R02569, EC 2.3.1.12). Catalysed by pyruvate dehydrogenase E2 component (dihydrolipoyllysine-residue acetyltransferase): DGMP_30420.
  Alternative to steps 1-3: Pyruvate => Acetyl-CoA. Pyruvate + CoA + NAD+ <=> Acetyl-CoA + CO2 + NADH + H+ (R00209, EC 1.2.1.104). Catalysed by pyruvate dehydrogenase E1 component subunit alpha: DGMP_30400; pyruvate dehydrogenase E1 component subunit beta: DGMP_30410; dihydrolipoyl dehydrogenase: lpdA_1 (DGMP_02010), lpdA_2 (DGMP_30430); pyruvate dehydrogenase E2 component (dihydrolipoyllysine-residue acetyltransferase): DGMP_30420. Alternatively: 2 Reduced ferredoxin + Acetyl-CoA + CO2 + 2 H+ <=> 2 Oxidized ferredoxin + Pyruvate + CoA (R01196, EC 1.2.7.1, 1.2.7.11). Catalysed by pyruvate ferredoxin oxidoreductase alpha subunit: porA_1 (DGMP_04070), porA_2 (DGMP_23550); pyruvate ferredoxin oxidoreductase beta subunit: DGMP_04080, DGMP_23560; pyruvate ferredoxin oxidoreductase delta subunit: DGMP_23540; pyruvate ferredoxin oxidoreductase gamma subunit: DGMP_04050; 2-oxoglutarate/2-oxoacid ferredoxin oxidoreductase subunit alpha: DGMP_09630, DGMP_29040, DGMP_34380; 2-oxoglutarate/2-oxoacid ferredoxin oxidoreductase subunit beta: DGMP_09640, DGMP_29050, korB (DGMP_34400); 2-oxoisovalerate/pyruvate ferredoxin oxidoreductase gamma subunit: DGMP_23530; pyruvate-ferredoxin/flavodoxin oxidoreductase: por (DGMP_07220). Alternatively: Pyruvate + CoA + Oxidized flavodoxin <=> Acetyl-CoA + CO2 + Reduced flavodoxin (R10866, EC 1.2.8.1). Catalysed by pyruvate-ferredoxin/flavodoxin oxidoreductase: por.
4) Enzyme N6-(dihydrolipoyl)lysine => Enzyme N6-(lipoyl)lysine. Enzyme N6-(dihydrolipoyl)lysine + NAD+ <=> Enzyme N6-(lipoyl)lysine + NADH + H+ (R07618, EC 1.8.1.4). Catalysed by dihydrolipoyl dehydrogenase: lpdA_1, lpdA_2.

Isoleucine biosynthesis, pyruvate => 2-oxobutanoate (module M00535, partly present)
1) Pyruvate => (R)-2-Methylmalate. Reaction R07399.
2) (R)-2-Methylmalate => 2-Methylmaleate. (R)-2-Methylmalate <=> 2-Methylmaleate + H2O (R03896, EC 4.2.1.35). Catalysed by 3-isopropylmalate/(R)-2-methylmalate dehydratase large subunit: leuC; 3-isopropylmalate/(R)-2-methylmalate dehydratase small subunit: leuD.
3) 2-Methylmaleate => D-erythro-3-Methylmalate. 2-Methylmaleate + H2O <=> D-erythro-3-Methylmalate (R03898, EC 4.2.1.35). Catalysed by 3-isopropylmalate/(R)-2-methylmalate dehydratase large subunit: leuC; 3-isopropylmalate/(R)-2-methylmalate dehydratase small subunit: leuD.
4) D-erythro-3-Methylmalate => 2-Oxobutanoate. 2-Oxobutanoate + CO2 + NADH + H+ <=> D-erythro-3-Methylmalate + NAD+ (R00994, EC 1.1.1.85). Catalysed by 3-isopropylmalate dehydrogenase: leuB.

Further reactions
  L-Aspartate => 4-Phospho-L-aspartate. ATP + L-Aspartate <=> ADP + 4-Phospho-L-aspartate (R00480, EC 2.7.2.4). Catalysed by aspartate kinase: DGMP_33250.
  4-Phospho-L-aspartate => L-Aspartate 4-semialdehyde. L-Aspartate 4-semialdehyde + Orthophosphate + NADP+ <=> 4-Phospho-L-aspartate + NADPH + H+ (R02291, EC 1.2.1.11). Catalysed by aspartate-semialdehyde dehydrogenase: asd (DGMP_17480).
  Links 2-Oxoglutarate + L-Phenylalanine and L-Glutamate + Phenylpyruvate. L-Phenylalanine + 2-Oxoglutarate <=> Phenylpyruvate + L-Glutamate (R00694, EC 2.6.1.1). Catalysed by aspartate aminotransferase: aspC (DGMP_33210); aspartate aminotransferase: DGMP_12340, DGMP_37530.
  Links 2-Oxoglutarate + L-Tyrosine and L-Glutamate + 3-(4-Hydroxyphenyl)pyruvate. L-Tyrosine + 2-Oxoglutarate <=> 3-(4-Hydroxyphenyl)pyruvate + L-Glutamate (R00734, EC 2.6.1.1). Catalysed by aspartate aminotransferase: aspC; aspartate aminotransferase: DGMP_12340, DGMP_37530.
  2-Oxoglutarate => Succinyl-CoA. 2 Reduced ferredoxin + Succinyl-CoA + CO2 + 2 H+ <=> 2 Oxidized ferredoxin + 2-Oxoglutarate + CoA (R01197, EC 1.2.7.11, 1.2.7.3). Catalysed by 2-oxoglutarate/2-oxoacid ferredoxin oxidoreductase subunit alpha: DGMP_09630, DGMP_29040, DGMP_34380; 2-oxoglutarate/2-oxoacid ferredoxin oxidoreductase subunit beta: DGMP_09640, DGMP_29050, korB; 2-oxoglutarate ferredoxin oxidoreductase subunit delta: DGMP_34370; 2-oxoglutarate ferredoxin oxidoreductase subunit gamma: korC (DGMP_34410).
  2-Oxoglutarate => Succinyl-CoA. 2-Oxoglutarate + CoA + NAD+ <=> Succinyl-CoA + CO2 + NADH + H+ (R08549, EC 1.2.1.105). Catalysed by dihydrolipoyl dehydrogenase: lpdA_1, lpdA_2.
  2-Oxoadipate => Glutaryl-CoA. 2-Oxoadipate + CoA + NAD+ <=> Glutaryl-CoA + CO2 + NADH + H+ (R01933, EC 1.2.1.-). Catalysed by dihydrolipoyl dehydrogenase: lpdA_1, lpdA_2.
  2-Oxoadipate <=> L-2-Aminoadipate. L-2-Aminoadipate + 2-Oxoglutarate <=> 2-Oxoadipate + L-Glutamate (R01939, EC 2.6.1.39). Catalysed by 2-aminoadipate transaminase: DGMP_20140.
  3-Methyl-2-oxobutanoic acid => 2-Methylpropanoyl-CoA. 3-Methyl-2-oxobutanoic acid + CoA + NAD+ <=> 2-Methylpropanoyl-CoA + CO2 + NADH + H+ (R01210, EC 1.2.1.25). Catalysed by dihydrolipoyl dehydrogenase: lpdA_1, lpdA_2.
  3-Methyl-2-oxobutanoic acid => 2-Methylpropanoyl-CoA. 3-Methyl-2-oxobutanoic acid + CoA + 2 Oxidized ferredoxin <=> 2-Methylpropanoyl-CoA + CO2 + 2 Reduced ferredoxin + H+ (R07160, EC 1.2.7.7). Catalysed by 2-oxoisovalerate/pyruvate ferredoxin oxidoreductase gamma subunit: DGMP_23530.
  2-Oxobutanoate => Propanoyl-CoA. 2 Oxidized ferredoxin + 2-Oxobutanoate + CoA <=> 2 Reduced ferredoxin + Propanoyl-CoA + CO2 + 2 H+ (R01199, EC 1.2.7.1). Catalysed by pyruvate ferredoxin oxidoreductase alpha subunit: porA_1, porA_2; pyruvate ferredoxin oxidoreductase beta subunit: DGMP_04080, DGMP_23560; pyruvate ferredoxin oxidoreductase delta subunit: DGMP_23540; pyruvate ferredoxin oxidoreductase gamma subunit: DGMP_04050; 2-oxoisovalerate/pyruvate ferredoxin oxidoreductase gamma subunit: DGMP_23530.
  2-Oxobutanoate <=> (S)-2-Aminobutanoate. (S)-2-Aminobutanoate + 2-Oxoglutarate <=> 2-Oxobutanoate + L-Glutamate (R10991, EC 2.6.1.42). Catalysed by branched-chain amino acid aminotransferase: ilvK.
  (S)-3-Methyl-2-oxopentanoic acid => (S)-2-Methylbutanoyl-CoA. (S)-3-Methyl-2-oxopentanoic acid + CoA + NAD+ <=> (S)-2-Methylbutanoyl-CoA + CO2 + NADH + H+ (R03171, EC 1.2.1.25). Catalysed by dihydrolipoyl dehydrogenase: lpdA_1, lpdA_2.
  (S)-3-Methyl-2-oxopentanoic acid => (S)-2-Methylbutanoyl-CoA. (S)-3-Methyl-2-oxopentanoic acid + CoA + 2 Oxidized ferredoxin <=> (S)-2-Methylbutanoyl-CoA + CO2 + 2 Reduced ferredoxin + H+ (R08567, EC 1.2.7.7). Catalysed by 2-oxoisovalerate/pyruvate ferredoxin oxidoreductase gamma subunit: DGMP_23530.
  Oxaloacetate <=> L-Aspartate. L-Aspartate + 2-Oxoglutarate <=> Oxaloacetate + L-Glutamate (R00355, EC 2.6.1.1). Catalysed by aspartate aminotransferase: aspC; aspartate aminotransferase: DGMP_12340, DGMP_37530.
  alpha-Isopropylmalate => (2R,3S)-3-Isopropylmalate. (2R,3S)-3-Isopropylmalate <=> alpha-Isopropylmalate (R10170, EC 4.2.1.33). Catalysed by 3-isopropylmalate/(R)-2-methylmalate dehydratase large subunit: leuC; 3-isopropylmalate/(R)-2-methylmalate dehydratase small subunit: leuD.
  (2R,3S)-3-Isopropylmalate => 4-Methyl-2-oxopentanoate. (2R,3S)-3-Isopropylmalate + NAD+ <=> 4-Methyl-2-oxopentanoate + CO2 + NADH + H+ (R10052, EC 1.1.1.85). Catalysed by 3-isopropylmalate dehydrogenase: leuB.
  4-Methyl-2-oxopentanoate <=> L-Leucine. L-Leucine + 2-Oxoglutarate <=> 4-Methyl-2-oxopentanoate + L-Glutamate (R01090, EC 2.6.1.42). Catalysed by branched-chain amino acid aminotransferase: ilvK.
  4-Methyl-2-oxopentanoate => 3-Methylbutanoyl-CoA. 4-Methyl-2-oxopentanoate + CoA + NAD+ <=> 3-Methylbutanoyl-CoA + CO2 + NADH + H+ (R01651, EC 1.2.1.25). Catalysed by dihydrolipoyl dehydrogenase: lpdA_1, lpdA_2.
  4-Methyl-2-oxopentanoate => 3-Methylbutanoyl-CoA. 4-Methyl-2-oxopentanoate + CoA + 2 Oxidized ferredoxin <=> 3-Methylbutanoyl-CoA + CO2 + 2 Reduced ferredoxin + H+ (R08566, EC 1.2.7.7). Catalysed by 2-oxoisovalerate/pyruvate ferredoxin oxidoreductase gamma subunit: DGMP_23530.
  L-Alanine <=> Pyruvate. L-Alanine + Glyoxylate <=> Pyruvate + Glycine (R00369, EC 2.6.1.-). Catalysed by 2-aminoadipate transaminase: DGMP_20140.
  2-(2'-Methylthio)ethylmalic acid <=> 3-(2'-Methylthio)ethylmalic acid (R08620, EC 4.2.1.170). Catalysed by 3-isopropylmalate/(R)-2-methylmalate dehydratase large subunit: leuC.
  Links 2-Oxo-5-methylthiopentanoic acid and Homomethionine. 2-Oxo-5-methylthiopentanoic acid + L-Amino acid <=> Homomethionine + 2-Oxo acid (R08622, EC 2.6.1.-). Catalysed by branched-chain amino acid aminotransferase: ilvK.
  2-(3'-Methylthio)propylmalic acid <=> 3-(3'-Methylthio)propylmalic acid (R08624, EC 4.2.1.170). Catalysed by 3-isopropylmalate/(R)-2-methylmalate dehydratase large subunit: leuC.
  Links 2-Oxo-6-methylthiohexanoic acid and Dihomomethionine. 2-Oxo-6-methylthiohexanoic acid + L-Amino acid <=> Dihomomethionine + 2-Oxo acid (R08626, EC 2.6.1.-). Catalysed by branched-chain amino acid aminotransferase: ilvK.
  2-(4'-Methylthio)butylmalic acid <=> 3-(4'-Methylthio)butylmalic acid (R08628, EC 4.2.1.170). Catalysed by 3-isopropylmalate/(R)-2-methylmalate dehydratase large subunit: leuC.
  2-(5'-Methylthio)pentylmalic acid <=> 3-(5'-Methylthio)pentylmalic acid (R08634, EC 4.2.1.170). Catalysed by 3-isopropylmalate/(R)-2-methylmalate dehydratase large subunit: leuC.
  2-(6'-Methylthio)hexylmalic acid <=> 3-(6'-Methylthio)hexylmalic acid (R08641, EC 4.2.1.170). Catalysed by 3-isopropylmalate/(R)-2-methylmalate dehydratase large subunit: leuC.
  2-(7'-Methylthio)heptylmalic acid <=> 3-(7'-Methylthio)heptylmalic acid (R08645, EC 4.2.1.170). Catalysed by 3-isopropylmalate/(R)-2-methylmalate dehydratase large subunit: leuC.

Modules complete in this genome
  Valine/isoleucine biosynthesis, pyruvate => valine / 2-oxobutanoate => isoleucine (M00019)
  Ornithine biosynthesis, glutamate => ornithine (M00028)
  Citrate cycle, first carbon oxidation, oxaloacetate => 2-oxoglutarate (M00010)
  Citrate cycle, second carbon oxidation, 2-oxoglutarate => oxaloacetate (M00011)
  Leucine biosynthesis, 2-oxoisovalerate => 2-oxoisocaproate (M00432)
  Pyruvate oxidation, pyruvate => acetyl-CoA (M00307)
